Reactions with no subsystem in Helicobacter cinaedi (strain PAGU611)
Subsystem of Path2Models BMID000000142345, a genome-scale metabolic model of Helicobacter cinaedi (strain PAGU611). It holds 15 reactions and 23 genes.

1. succinate:acceptor oxidoreductase (MNXR56677_i), EC 1.3.99.1
   AH2 + fumarate(2-) <-> succinate(2-) + an oxidized electron acceptor  (intracellular)
   Genes: HCN_RS09150 or HCN_RS09155 or HCN_RS09160

2. O3-acetyl-L-serine:thiosulfate 2-amino-2-carboxyethyltransferase (reducing, L-cysteine-forming) (MNXR15807_i), EC 2.5.1.47, 2.5.1.49, 4.2.99.8
   H(+) + thioredoxin + trioxidosulfanidosulfate(1-) + O-acetyl-L-serine zwitterion <-> thioredoxin disulfide + acetate + L-cysteine zwitterion + HSO(3)(-)  (intracellular)
   Genes: cysK or HCN_RS05965 or HCN_RS01340

3. citrate oxaloacetate-lyase (forming acetate from the pro-S carboxymethyl group of citrate) (MNXR1171_i), EC 4.1.3.6
   citrate <-> acetate + oxaloacetate  (intracellular)
   Genes: HCN_RS02320

4. methanol:hydrogen-peroxide oxidoreductase (MNXR4427_i), EC 1.11.1.21, 1.11.1.6, 1.11.1.7
   2 H2O + formaldehyde <-> methanol + hydrogen peroxide  (intracellular)
   Genes: HCN_RS01095 or HCN_RS05580

5. Cystathionine L-homocysteine-lyase (deaminating) (MNXR14767_i), EC 4.4.1.8
   H2O + cystathionine <-> homocysteine zwitterion + NH4(+) + pyruvate  (intracellular)
   Genes: HCN_RS05945

6. 2-Acetolactate pyruvate-lyase (carboxylating) (MNXR56370_i), EC 2.2.1.6
   pyruvate + 2-Hydroxyethyl-ThPP <-> H(+) + 2-acetyllactate + Thiamine diphosphate  (intracellular)
   Genes: ilvN or HCN_RS08670

7. pyruvate:NAD+ 2-oxidoreductase (CoA-acetylating) (MNXR4132_i), EC 1.2.1.-, 1.2.1.51, 1.2.4.1, 1.8.1.4, 2.3.1.12
   CoA + pyruvate + NAD(+) <-> NADH(2-) + CO(2) + acetyl-CoA(4-)  (intracellular)
   Genes: HCN_RS01940

8. Acetyl-CoA:carbon-dioxide ligase (ADP-forming) (MNXR48676_i), EC 6.4.1.2
   acetyl-CoA(4-) + Carboxybiotin-carboxyl-carrier protein <-> malonyl-CoA(5-) + Holo-[carboxylase]  (intracellular)
   Genes: HCN_RS07725 or accD

9. biotin-carboxyl-carrier-protein:carbon-dioxide ligase (ADP-forming) (MNXR48675_i), EC 6.3.4.14
   ATP + bicarbonate + Holo-[carboxylase] <-> Carboxybiotin-carboxyl-carrier protein + ADP + phosphate  (intracellular)
   Genes: HCN_RS07725 or accD

10. R09094 (MNXR55423_i)
   H(+) + formate <-> CO(2) + H2  (intracellular)
   Genes: HCN_0588 or HCN_RS03000 or fdh3B or HCN_RS03010

11. RXN-13158.c (MNXR5662_i), EC 1.1.1.85
   NAD(+) + (2R,3S)-3-isopropylmalate(2-) <-> NADH(2-) + CO(2) + 4-methyl-2-oxopentanoate  (intracellular)
   Genes: leuB

12. 3-isopropylmalate dehydratase (MNXR6217_i), EC 4.2.1.33
   (2S)-2-isopropylmalate(2-) <-> (2R,3S)-3-isopropylmalate(2-)  (intracellular)
   Genes: leuC or leuD

13. BIOMASS_REACTION
   glycine + L-tyrosine zwitterion + L-aspartate(1-) + L-lysinium(1+) + L-threonine zwitterion + L-isoleucine zwitterion + L-leucine zwitterion + L-valine zwitterion + L-argininium(1+) + L-asparagine zwitterion + glutamate(1-) + L-glutamine zwitterion + L-proline + L-histidine zwitterion + L-alanine zwitterion + L-serine + L-cysteine zwitterion + L-methionine zwitterion + L-phenylalanine + L-tryptophan zwitterion + AMP + GMP(3-) + CMP + UMP(2-) + dAMP + dGMP(2-) + dCMP(2-) + dTMP + glycogen + ATP -> ADP + phosphate + biomass  (biomass)

14. R07465 (MNXR17319_i)
   2-iminoacetate + C15815 + L-tyrosine zwitterion <-> 4-methyl-5-(2-phosphonatooxyethyl)thiazole(2-)  (intracellular)
   Genes: HCN_RS04865

15. R07464 (MNXR17318_i)
   4-methyl-5-(2-phosphonatooxyethyl)thiazole(2-) <-> C15815 + 1-deoxy-D-xylulose 5-phosphate(2-) + L-tyrosine zwitterion  (intracellular)
   Genes: HCN_RS04865